A KEGG organism pathway
Organism: Ureaplasma parvum serovar 3 ATCC 700970 (Prokaryotes > Bacteria > Mycoplasmatota > Ureaplasma)
Projected from a reference pathway through KEGG orthologs, so not all of it need apply to this organism.

Reaction sequence 1 (genes listed for only part of it):
1) UMP <=> UDP. ATP + UMP <=> ADP + UDP (R00158, EC 2.7.4.22). Catalysed by uridylate kinase: pyrH (UU513).
2) UDP <=> UTP. Reaction R00156. No gene is listed for this step.
3) UTP => CTP. ATP + UTP + Ammonia <=> ADP + Orthophosphate + CTP (R00571, EC 6.3.4.2). Catalysed by CTP synthase: pyrG (UU284). Alternatively: ATP + UTP + L-Glutamine + H2O <=> ADP + Orthophosphate + CTP + L-Glutamate (R00573, EC 6.3.4.2). Catalysed by CTP synthase: pyrG.
4) CTP <=> CDP. Reaction R00570. No gene is listed for this step.

Reaction sequence 2 (genes listed for only part of it):
1) GMP => Guanosine. GMP + H2O <=> Guanosine + Orthophosphate (R01227, EC 3.1.3.5). Catalysed by 2',3'-cyclic-nucleotide 2'-phosphodiesterase / 3'-nucleotidase / 5'-nucleotidase: mnuA-1 (UU055).
2) Guanosine <=> Guanine. Guanosine + Orthophosphate <=> Guanine + alpha-D-Ribose 1-phosphate (R02147, EC 2.4.2.1). Catalysed by purine-nucleoside phosphorylase: deoD (UU281).
3) Guanine => Xanthine. Reaction R01676. No gene is listed for this step.
4) Xanthine => Urate. Reaction R02103 or R02107. No gene is listed for this step.

Further reactions:
  dTMP => dTDP. ATP + dTMP <=> ADP + dTDP (R02094, EC 2.7.4.9). Catalysed by dTMP kinase: tmk (UU020).
  IMP => Inosine. IMP + H2O <=> Inosine + Orthophosphate (R01126, EC 3.1.3.5). Catalysed by 2',3'-cyclic-nucleotide 2'-phosphodiesterase / 3'-nucleotidase / 5'-nucleotidase: mnuA-1.
  AMP => Adenosine. AMP + H2O <=> Adenosine + Orthophosphate (R00183, EC 3.1.3.5). Catalysed by 2',3'-cyclic-nucleotide 2'-phosphodiesterase / 3'-nucleotidase / 5'-nucleotidase: mnuA-1.
  Inosine <=> Hypoxanthine. Inosine + Orthophosphate <=> Hypoxanthine + alpha-D-Ribose 1-phosphate (R01863, EC 2.4.2.1). Catalysed by purine-nucleoside phosphorylase: deoD.
  AMP <=> ADP. ATP + AMP <=> 2 ADP (R00127, EC 2.7.4.3). Catalysed by adenylate kinase: adk (UU251).
  GMP <=> GDP. ATP + GMP <=> ADP + GDP (R00332, EC 2.7.4.8). Catalysed by guanylate kinase: gmk (UU213).
  Adenine <=> AMP. AMP + Diphosphate <=> Adenine + 5-Phospho-alpha-D-ribose 1-diphosphate (R00190, EC 2.4.2.7). Catalysed by adenine phosphoribosyltransferase: apt (UU488).
  Hypoxanthine => IMP. IMP + Diphosphate <=> Hypoxanthine + 5-Phospho-alpha-D-ribose 1-diphosphate (R01132, EC 2.4.2.8). Catalysed by hypoxanthine phosphoribosyltransferase: hpt (UU104).
  dGMP => Deoxyguanosine. dGMP + H2O <=> Deoxyguanosine + Orthophosphate (R01968, EC 3.1.3.5). Catalysed by 2',3'-cyclic-nucleotide 2'-phosphodiesterase / 3'-nucleotidase / 5'-nucleotidase: mnuA-1.
  Deoxyguanosine <=> Guanine. Deoxyguanosine + Orthophosphate <=> Guanine + 2-Deoxy-D-ribose 1-phosphate (R01969, EC 2.4.2.1). Catalysed by purine-nucleoside phosphorylase: deoD.
  Guanine => GMP. GMP + Diphosphate <=> Guanine + 5-Phospho-alpha-D-ribose 1-diphosphate (R01229, EC 2.4.2.8). Catalysed by hypoxanthine phosphoribosyltransferase: hpt.
  dGMP <=> dGDP. ATP + dGMP <=> ADP + dGDP (R02090, EC 2.7.4.8). Catalysed by guanylate kinase: gmk.
  Uracil => UMP. UMP + Diphosphate <=> Uracil + 5-Phospho-alpha-D-ribose 1-diphosphate (R00966, EC 2.4.2.9). Catalysed by uracil phosphoribosyltransferase: upp (UU116).
  UMP => Uridine. UMP + H2O <=> Uridine + Orthophosphate (R00963, EC 3.1.3.5). Catalysed by 2',3'-cyclic-nucleotide 2'-phosphodiesterase / 3'-nucleotidase / 5'-nucleotidase: mnuA-1.
  Uridine => UMP. ATP + Uridine <=> ADP + UMP (R00964, EC 2.7.1.48). Catalysed by uridine kinase: udk (UU332).
  Uridine => UMP. GTP + Uridine <=> GDP + UMP (R00968, EC 2.7.1.48). Catalysed by uridine kinase: udk.
  CMP => Cytidine. CMP + H2O <=> Cytidine + Orthophosphate (R00511, EC 3.1.3.5). Catalysed by 2',3'-cyclic-nucleotide 2'-phosphodiesterase / 3'-nucleotidase / 5'-nucleotidase: mnuA-1.
  Cytidine => CMP. ATP + Cytidine <=> ADP + CMP (R00513, EC 2.7.1.48). Catalysed by uridine kinase: udk.
  CMP <=> CDP. ATP + CMP <=> ADP + CDP (R00512, EC 2.7.4.25). Catalysed by CMP/dCMP kinase: cmk (UU342).
  Cytidine => CMP. GTP + Cytidine <=> GDP + CMP (R00517, EC 2.7.1.48). Catalysed by uridine kinase: udk.
  Cytidine => Uridine. Cytidine + H2O <=> Uridine + Ammonia (R01878, EC 3.5.4.5). Catalysed by cytidine deaminase: cdd (UU531).
  dUMP => dUDP. ATP + dUMP <=> ADP + dUDP (R02098, EC 2.7.4.9). Catalysed by dTMP kinase: tmk.
  dUMP => Deoxyuridine. dUMP + H2O <=> Deoxyuridine + Orthophosphate (R02102, EC 3.1.3.5). Catalysed by 2',3'-cyclic-nucleotide 2'-phosphodiesterase / 3'-nucleotidase / 5'-nucleotidase: mnuA-1.
  Deoxyuridine => dUMP. ATP + Deoxyuridine <=> ADP + dUMP (R02099, EC 2.7.1.21). Catalysed by thymidine kinase: tdk (UU594).
  dCMP => Deoxycytidine. dCMP + H2O <=> Deoxycytidine + Orthophosphate (R01664, EC 3.1.3.5). Catalysed by 2',3'-cyclic-nucleotide 2'-phosphodiesterase / 3'-nucleotidase / 5'-nucleotidase: mnuA-1.
  dCMP <=> dCDP. ATP + dCMP <=> ADP + dCDP (R01665, EC 2.7.4.25). Catalysed by CMP/dCMP kinase: cmk.
  Deoxycytidine => Deoxyuridine. Deoxycytidine + H2O <=> Deoxyuridine + Ammonia (R02485, EC 3.5.4.5). Catalysed by cytidine deaminase: cdd.
  dTMP => Thymidine. dTMP + H2O <=> Thymidine + Orthophosphate (R01569, EC 3.1.3.5). Catalysed by 2',3'-cyclic-nucleotide 2'-phosphodiesterase / 3'-nucleotidase / 5'-nucleotidase: mnuA-1.
  Thymidine => dTMP. ATP + Thymidine <=> ADP + dTMP (R01567, EC 2.7.1.21). Catalysed by thymidine kinase: tdk.
  Thymidine <=> Thymine. Thymidine + Orthophosphate <=> Thymine + 2-Deoxy-D-ribose 1-phosphate (R01570, EC 2.4.2.4). Catalysed by thymidine phosphorylase: deoA (UU368).
  Adenosine <=> Adenine. Adenosine + Orthophosphate <=> Adenine + alpha-D-Ribose 1-phosphate (R01561, EC 2.4.2.1). Catalysed by purine-nucleoside phosphorylase: deoD.
  Xanthine => Xanthosine 5'-phosphate. Xanthosine 5'-phosphate + Diphosphate <=> Xanthine + 5-Phospho-alpha-D-ribose 1-diphosphate (R02142, EC 2.4.2.8). Catalysed by hypoxanthine phosphoribosyltransferase: hpt.
  Xanthosine 5'-phosphate => Xanthosine. Xanthosine 5'-phosphate + H2O <=> Xanthosine + Orthophosphate (R02719, EC 3.1.3.5). Catalysed by 2',3'-cyclic-nucleotide 2'-phosphodiesterase / 3'-nucleotidase / 5'-nucleotidase: mnuA-1.
  Xanthosine <=> Xanthine. Xanthosine + Orthophosphate <=> Xanthine + alpha-D-Ribose 1-phosphate (R02297, EC 2.4.2.1). Catalysed by purine-nucleoside phosphorylase: deoD.
  2'-Deoxyinosine 5'-phosphate => Deoxyinosine. 2'-Deoxyinosine 5'-phosphate + H2O <=> Deoxyinosine + Orthophosphate (R12958, EC 3.1.3.5). Catalysed by 2',3'-cyclic-nucleotide 2'-phosphodiesterase / 3'-nucleotidase / 5'-nucleotidase: mnuA-1.
  Deoxyinosine <=> Hypoxanthine. Deoxyinosine + Orthophosphate <=> Hypoxanthine + 2-Deoxy-D-ribose 1-phosphate (R02748, EC 2.4.2.1). Catalysed by purine-nucleoside phosphorylase: deoD.
  dAMP <=> dADP. ATP + dAMP <=> ADP + dADP (R01547, EC 2.7.4.3). Catalysed by adenylate kinase: adk.
  dAMP => Deoxyadenosine. dAMP + H2O <=> Deoxyadenosine + Orthophosphate (R02088, EC 3.1.3.5). Catalysed by 2',3'-cyclic-nucleotide 2'-phosphodiesterase / 3'-nucleotidase / 5'-nucleotidase: mnuA-1.
  Deoxyadenosine <=> Adenine. Deoxyadenosine + Orthophosphate <=> Adenine + 2-Deoxy-D-ribose 1-phosphate (R02557, EC 2.4.2.1). Catalysed by purine-nucleoside phosphorylase: deoD.

Name of this pathway: Nucleotide metabolism - Ureaplasma parvum serovar 3 ATCC 700970
KEGG pathway uur01232
Class: Pathway map
